One subsystem of Mycoplasma_L_sp__NWS_MAG_00007__testmultiplegenomes_RAST_fbamodel_SEED_model (TheMEMOLab/SalmonMicrobialGenomeAtlas_SMGA), a genome-scale metabolic model of an organism or community that the file does not name: 6 reactions and 3 genes.
The model file names no subsystems; reactions are grouped by the subsystem or pathway that their identifiers have in BiGG, VMH, KEGG or MetaCyc, so a group may be only a fragment of its pathway.

reaction | equation | compartment | EC | gene rule | PMID
N-Ribosylnicotinamide:orthophosphate ribosyltransferase | Phosphate + N-Ribosylnicotinamide <=> H+ + Nicotinamide + Ribose 1-phosphate | cytosol_0 | 2.4.2.1 | Mycoplasma_L_sp._NWS_MAG_00007__testmultiplegenomes.RAST.CDS.328 | -
Nicotinate D-ribonucleoside:orthophosphate ribosyltransferase | Phosphate + Nicotinate D-ribonucleoside <=> H+ + Niacin + Ribose 1-phosphate | cytosol_0 | 2.4.2.1 | Mycoplasma_L_sp._NWS_MAG_00007__testmultiplegenomes.RAST.CDS.328 | -
nicotinic acid mononucleotide pyrophosphorylase | H2O + ATP + PRPP + Niacin => ADP + Phosphate + PPi + H+ + Nicotinate ribonucleotide | cytosol_0 | 2.4.2.11, 6.3.4.21 | Mycoplasma_L_sp._NWS_MAG_00007__testmultiplegenomes.RAST.CDS.1556 | -
ATP:nicotinamide-nucleotide adenylyltransferase | ATP + Nicotinate ribonucleotide <=> PPi + Deamido-NAD | cytosol_0 | 2.7.7.1, 2.7.7.18 | Mycoplasma_L_sp._NWS_MAG_00007__testmultiplegenomes.RAST.CDS.1445 | -
Nicotinate D ribonucleotide diphosphate phosphoribosyltransferase | PPi + Nicotinate ribonucleotide <=> PRPP + Niacin | cytosol_0 | 2.4.2.11 | Mycoplasma_L_sp._NWS_MAG_00007__testmultiplegenomes.RAST.CDS.1556 | -
ATP:nicotinamide-nucleotide adenylyltransferase | ATP + Nicotinamide ribonucleotide => NAD + PPi | cytosol_0 | 2.7.7.1, 2.7.7.18 | Mycoplasma_L_sp._NWS_MAG_00007__testmultiplegenomes.RAST.CDS.1445 | -

Genes: Mycoplasma_L_sp._NWS_MAG_00007__testmultiplegenomes.RAST.CDS.1445, Mycoplasma_L_sp._NWS_MAG_00007__testmultiplegenomes.RAST.CDS.328, Mycoplasma_L_sp._NWS_MAG_00007__testmultiplegenomes.RAST.CDS.1556

Subsystem: Nicotinate and nicotinamide metabolism